Biosynthesis of cofactors - Shewanella khirikhana (part 2 of 2)
KEGG pathway skh01240
Organism: Shewanella khirikhana (Prokaryotes > Bacteria > other Gammaproteobacteria > Shewanella)
The steps and any description are KEGG's general ones. This genome's genes are matched to them by orthology.

[Pyridoxal phosphate biosynthesis, erythrose-4P => pyridoxal-P (module M00124, complete in this genome)]
7. Pyridoxine phosphate => Pyridoxal phosphate. Pyridoxine phosphate + Oxygen <=> Hydrogen peroxide + Pyridoxal phosphate (R00278, EC 1.4.3.5). Catalysed by pyridoxamine 5'-phosphate oxidase: pdxH (STH12_01650).

[Pyrimidine ribonucleotide biosynthesis, UMP => UDP/UTP,CDP/CTP (module M00052, complete in this genome)]
1. UMP <=> UDP. ATP + UMP <=> ADP + UDP (R00158, EC 2.7.4.22). Catalysed by uridylate kinase: pyrH (STH12_00696).
2. UDP <=> UTP. ATP + UDP <=> ADP + UTP (R00156, EC 2.7.4.6). Catalysed by nucleoside-diphosphate kinase: ndk (STH12_00870).
3. UTP => CTP. ATP + UTP + Ammonia <=> ADP + Orthophosphate + CTP (R00571, EC 6.3.4.2). Catalysed by CTP synthase: pyrG (STH12_00574). Alternatively: ATP + UTP + L-Glutamine + H2O <=> ADP + Orthophosphate + CTP + L-Glutamate (R00573, EC 6.3.4.2). Catalysed by CTP synthase: pyrG.
4. CTP <=> CDP. ATP + CDP <=> ADP + CTP (R00570, EC 2.7.4.6). Catalysed by nucleoside-diphosphate kinase: ndk.

[NAD biosynthesis, aspartate => quinolinate => NAD (module M00115, complete in this genome)]
1. L-Aspartate => Iminoaspartate. L-Aspartate + Oxygen <=> Iminoaspartate + Hydrogen peroxide (R00481, EC 1.4.3.16). Catalysed by L-aspartate oxidase: nadB (STH12_00403).
2. Iminoaspartate => Quinolinate. Quinolinate + 2 H2O + Orthophosphate <=> Iminoaspartate + Glycerone phosphate (R04292, EC 2.5.1.72). Catalysed by quinolinate synthase: nadA (STH12_01389).
3. Quinolinate => Nicotinate D-ribonucleotide. Nicotinate D-ribonucleotide + Diphosphate + CO2 <=> Quinolinate + 5-Phospho-alpha-D-ribose 1-diphosphate (R03348, EC 2.4.2.19). Catalysed by nicotinate-nucleotide pyrophosphorylase (carboxylating): nadC (STH12_04069).
4. Nicotinate D-ribonucleotide => Deamino-NAD+. ATP + Nicotinate D-ribonucleotide <=> Diphosphate + Deamino-NAD+ (R03005, EC 2.7.7.18). Catalysed by nicotinate-nucleotide adenylyltransferase: nadD (STH12_02388).
5. Deamino-NAD+ => NAD+. ATP + Deamino-NAD+ + Ammonia <=> AMP + Diphosphate + NAD+ (R00189, EC 6.3.1.5). Catalysed by NAD+ synthase: nadE (STH12_01200).

[Coenzyme A biosynthesis, pantothenate => CoA (module M00120, complete in this genome)]
1. Pantothenate => D-4'-Phosphopantothenate. ATP + Pantothenate <=> ADP + D-4'-Phosphopantothenate (R03018, EC 2.7.1.33). Catalysed by type I pantothenate kinase: coaA (STH12_03893).
2. D-4'-Phosphopantothenate => (R)-4'-Phosphopantothenoyl-L-cysteine. CTP + D-4'-Phosphopantothenate + L-Cysteine <=> CMP + Diphosphate + (R)-4'-Phosphopantothenoyl-L-cysteine (R04231, EC 6.3.2.5). Catalysed by phosphopantothenoylcysteine decarboxylase / phosphopantothenate---cysteine ligase: coaBC (STH12_04014).
3. (R)-4'-Phosphopantothenoyl-L-cysteine => Pantetheine 4'-phosphate. (R)-4'-Phosphopantothenoyl-L-cysteine <=> Pantetheine 4'-phosphate + CO2 (R03269, EC 4.1.1.36). Catalysed by phosphopantothenoylcysteine decarboxylase / phosphopantothenate---cysteine ligase: coaBC.
4. Pantetheine 4'-phosphate => Dephospho-CoA. ATP + Pantetheine 4'-phosphate <=> Diphosphate + Dephospho-CoA (R03035, EC 2.7.7.3). Catalysed by pantetheine-phosphate adenylyltransferase: coaD (STH12_03780).
5. Dephospho-CoA => CoA. ATP + Dephospho-CoA <=> ADP + CoA (R00130, EC 2.7.1.24). Catalysed by dephospho-CoA kinase: coaE (STH12_04064).

[Biotin biosynthesis, pimeloyl-ACP/CoA => biotin (module M00123, complete in this genome)]
1. Pimeloyl-[acyl-carrier protein] => 8-Amino-7-oxononanoate. Pimeloyl-[acyl-carrier protein] + L-Alanine <=> 8-Amino-7-oxononanoate + Acyl-carrier protein + CO2 (R10124, EC 2.3.1.47). Catalysed by 8-amino-7-oxononanoate synthase: bioF (STH12_01073).
2. New starting compound: Pimeloyl-CoA => 8-Amino-7-oxononanoate. Pimeloyl-CoA + L-Alanine <=> 8-Amino-7-oxononanoate + CoA + CO2 (R03210, EC 2.3.1.47). Catalysed by 8-amino-7-oxononanoate synthase: bioF.
3. 8-Amino-7-oxononanoate => 7,8-Diaminononanoate. S-Adenosyl-L-methionine + 8-Amino-7-oxononanoate <=> S-Adenosyl-4-methylthio-2-oxobutanoate + 7,8-Diaminononanoate (R03231, EC 2.6.1.62). Catalysed by adenosylmethionine---8-amino-7-oxononanoate aminotransferase: bioA (STH12_01071).
4. 7,8-Diaminononanoate => Dethiobiotin. ATP + 7,8-Diaminononanoate + CO2 <=> ADP + Orthophosphate + Dethiobiotin (R03182, EC 6.3.3.3). Catalysed by dethiobiotin synthetase: bioD1 (STH12_01075).
5. Dethiobiotin => Biotin. Dethiobiotin + Sulfur donor + 2 S-Adenosyl-L-methionine + 2 e- + 2 H+ <=> Biotin + 2 L-Methionine + 2 5'-Deoxyadenosine (R01078, EC 2.8.1.6). Catalysed by biotin synthase: bioB (STH12_01072).

[Molybdenum cofactor biosynthesis, GTP => molybdenum cofactor (module M00880, complete in this genome)]
1. GTP => (8S)-3',8-Cyclo-7,8-dihydroguanosine 5'-triphosphate. GTP + S-Adenosyl-L-methionine + Reduced acceptor <=> (8S)-3',8-Cyclo-7,8-dihydroguanosine 5'-triphosphate + 5'-Deoxyadenosine + L-Methionine + Acceptor (R09394, EC 4.1.99.22). Catalysed by GTP 3',8-cyclase: moaA_1 (STH12_03477), moaA_2 (STH12_03795).
2. (8S)-3',8-Cyclo-7,8-dihydroguanosine 5'-triphosphate => Precursor Z. (8S)-3',8-Cyclo-7,8-dihydroguanosine 5'-triphosphate + H2O <=> Precursor Z + Diphosphate (R11372, EC 4.6.1.17). Catalysed by cyclic pyranopterin monophosphate synthase: moaC (STH12_03479).
3. Precursor Z => Molybdopterin. Precursor Z + 2 Thiocarboxy-[sulfur-carrier protein] <=> Molybdopterin + 2 Sulfur-carrier protein (R09395, EC 2.8.1.12). Catalysed by molybdopterin synthase catalytic subunit: moaE (STH12_03481).
4. Molybdopterin => Adenylated molybdopterin. ATP + Molybdopterin <=> Diphosphate + Adenylated molybdopterin (R09726, EC 2.7.7.75). Catalysed by molybdopterin adenylyltransferase: moaB (STH12_03478); molybdopterin adenylyltransferase: mog (STH12_03723).
5. Adenylated molybdopterin => Molybdoenzyme molybdenum cofactor. Adenylated molybdopterin + Molybdate <=> Molybdoenzyme molybdenum cofactor + AMP + H2O (R09735, EC 2.10.1.1). Catalysed by molybdopterin molybdotransferase: moeA_1 (STH12_03796), moeA_2 (STH12_03816).

[Adenine ribonucleotide biosynthesis, IMP => ADP,ATP (module M00049, complete in this genome)]
1. IMP => N6-(1,2-Dicarboxyethyl)-AMP. GTP + IMP + L-Aspartate <=> GDP + Orthophosphate + N6-(1,2-Dicarboxyethyl)-AMP (R01135, EC 6.3.4.4). Catalysed by adenylosuccinate synthase: purA (STH12_02989).
2. N6-(1,2-Dicarboxyethyl)-AMP => AMP. N6-(1,2-Dicarboxyethyl)-AMP <=> Fumarate + AMP (R01083, EC 4.3.2.2). Catalysed by adenylosuccinate lyase: purB (STH12_01787).
3. AMP => ADP. ATP + AMP <=> 2 ADP (R00127, EC 2.7.4.3). Catalysed by adenylate kinase: adk (STH12_00886).
4. ADP => ATP. ATP + NDP <=> ADP + Nucleoside triphosphate (R00331, EC 2.7.4.6). Catalysed by nucleoside-diphosphate kinase: ndk.

[C1-unit interconversion, prokaryotes (module M00140, complete in this genome)]
1. Tetrahydrofolate => 5,10-Methylenetetrahydrofolate. 5,10-Methylenetetrahydrofolate + Glycine + H2O <=> Tetrahydrofolate + L-Serine (R00945, EC 2.1.2.1). Catalysed by glycine hydroxymethyltransferase: glyA (STH12_00555).
2. 5,10-Methylenetetrahydrofolate <=> 5,10-Methenyltetrahydrofolate. 5,10-Methylenetetrahydrofolate + NADP+ <=> 5,10-Methenyltetrahydrofolate + NADPH (R01220, EC 1.5.1.5). Catalysed by methylenetetrahydrofolate dehydrogenase (NADP+) / methenyltetrahydrofolate cyclohydrolase: folD (STH12_00786).
3. 5,10-Methenyltetrahydrofolate <=> 10-Formyltetrahydrofolate. 5,10-Methenyltetrahydrofolate + H2O <=> 10-Formyltetrahydrofolate + H+ (R01655, EC 3.5.4.9). Catalysed by methylenetetrahydrofolate dehydrogenase (NADP+) / methenyltetrahydrofolate cyclohydrolase: folD.
4. 10-Formyltetrahydrofolate => Tetrahydrofolate. Tetrahydrofolate + Formate + ATP <=> ADP + Orthophosphate + 10-Formyltetrahydrofolate (R00943, EC 6.3.4.3). Catalysed by formate--tetrahydrofolate ligase: fhs (STH12_00022).

[Lipoic acid biosynthesis, plants and bacteria, octanoyl-ACP => dihydrolipoyl-E2/H (module M00881, complete in this genome)]
1. Octanoyl-[acp] => [Lipoyl-carrier protein E2]-N6-octanoyl-L-lysine. Octanoyl-[acp] + Lipoyl-carrier protein E2 <=> [Lipoyl-carrier protein E2]-N6-octanoyl-L-lysine + Acyl-carrier protein (R12427, EC 2.3.1.181). Catalysed by lipoyl(octanoyl) transferase: lipB (STH12_02397).
2. [Lipoyl-carrier protein E2]-N6-octanoyl-L-lysine => Enzyme N6-(dihydrolipoyl)lysine. [Lipoyl-carrier protein E2]-N6-octanoyl-L-lysine + [Fe-S] cluster scaffold protein carrying a [4Fe-4S]2+ cluster + 2 S-Adenosyl-L-methionine + 2 Reduced [2Fe-2S] ferredoxin + 8 H+ <=> Enzyme N6-(dihydrolipoyl)lysine + [Fe-S] cluster scaffold protein + 2 Hydrogen sulfide + 4 Fe2+ + 2 L-Methionine + 2 5'-Deoxyadenosine + 2 Oxidized [2Fe-2S] ferredoxin (R12423, EC 2.8.1.8). Catalysed by lipoyl synthase: lipA (STH12_02398).
3. From the substrate of step 1: Octanoyl-[acp] => [Glycine cleavage system H]-N6-octanoyl-L-lysine. Octanoyl-[acp] + Glycine cleavage system H <=> [Glycine cleavage system H]-N6-octanoyl-L-lysine + Acyl-carrier protein (R12428, EC 2.3.1.181). Catalysed by lipoyl(octanoyl) transferase: lipB.
4. [Glycine cleavage system H]-N6-octanoyl-L-lysine => Dihydrolipoylprotein. [Glycine cleavage system H]-N6-octanoyl-L-lysine + [Fe-S] cluster scaffold protein carrying a [4Fe-4S]2+ cluster + 2 S-Adenosyl-L-methionine + 2 Reduced [2Fe-2S] ferredoxin + 8 H+ <=> Dihydrolipoylprotein + [Fe-S] cluster scaffold protein + 2 Hydrogen sulfide + 4 Fe2+ + 2 L-Methionine + 2 5'-Deoxyadenosine + 2 Oxidized [2Fe-2S] ferredoxin (R12424, EC 2.8.1.8). Catalysed by lipoyl synthase: lipA.

[Glutathione biosynthesis, glutamate => glutathione (module M00118, complete in this genome)]
1. L-Glutamate => gamma-L-Glutamyl-L-cysteine. ATP + L-Glutamate + L-Cysteine <=> ADP + Orthophosphate + gamma-L-Glutamyl-L-cysteine (R00894, EC 6.3.2.2). Catalysed by glutamate---cysteine ligase: gshA (STH12_00605).
2. gamma-L-Glutamyl-L-cysteine => Glutathione. ATP + gamma-L-Glutamyl-L-cysteine + Glycine <=> ADP + Orthophosphate + Glutathione (R00497, EC 6.3.2.3). Catalysed by glutathione synthase: gshB (STH12_00107).

[Pimeloyl-ACP biosynthesis, BioC-BioH pathway, malonyl-ACP => pimeloyl-ACP (module M00572, partly present)]
1. Malonyl-[acyl-carrier protein] => Malonyl-[acp] methyl ester. S-Adenosyl-L-methionine + Malonyl-[acyl-carrier protein] <=> S-Adenosyl-L-homocysteine + Malonyl-[acp] methyl ester (R09543, EC 2.1.1.197). Catalysed by malonyl-CoA O-methyltransferase: bioC_2 (STH12_01074).
2. Malonyl-[acp] methyl ester => 3-Ketoglutaryl-[acp] methyl ester. Malonyl-[acp] methyl ester + Malonyl-[acyl-carrier protein] <=> 3-Ketoglutaryl-[acp] methyl ester + CO2 + Acyl-carrier protein (R10115, EC 2.3.1.179, 2.3.1.41). Catalysed by 3-oxoacyl-[acyl-carrier-protein] synthase I: fabB (STH12_01890), fabF_2 (STH12_03326); 3-oxoacyl-[acyl-carrier-protein] synthase II: fabF_1 (STH12_01667), fabF_3 (STH12_03329).
3. 3-Ketoglutaryl-[acp] methyl ester => 3-Hydroxyglutaryl-[acp] methyl ester. 3-Ketoglutaryl-[acp] methyl ester + NADPH + H+ <=> 3-Hydroxyglutaryl-[acp] methyl ester + NADP+ (R10116, EC 1.1.1.100). Catalysed by 3-oxoacyl-[acyl-carrier protein] reductase: fabG_1 (STH12_00953), fabG_2 (STH12_01669), fabG_3 (STH12_02102), fabG_4 (STH12_03328).
4. 3-Hydroxyglutaryl-[acp] methyl ester => Enoylglutaryl-[acp] methyl ester. 3-Hydroxyglutaryl-[acp] methyl ester <=> Enoylglutaryl-[acp] methyl ester + H2O (R10117, EC 4.2.1.59). Catalysed by 3-hydroxyacyl-[acyl-carrier-protein] dehydratase: fabZ (STH12_00705).
5. Enoylglutaryl-[acp] methyl ester => Glutaryl-[acp] methyl ester. Reaction R10118. No gene is listed for this step.
6. Glutaryl-[acp] methyl ester => 3-Ketopimeloyl-[acp] methyl ester. Glutaryl-[acp] methyl ester + Malonyl-[acyl-carrier protein] <=> 3-Ketopimeloyl-[acp] methyl ester + CO2 + Acyl-carrier protein (R10119, EC 2.3.1.179, 2.3.1.41). Catalysed by 3-oxoacyl-[acyl-carrier-protein] synthase I: fabB, fabF_2; 3-oxoacyl-[acyl-carrier-protein] synthase II: fabF_1, fabF_3.
7. 3-Ketopimeloyl-[acp] methyl ester => 3-Hydroxypimeloyl-[acp] methyl ester. 3-Ketopimeloyl-[acp] methyl ester + NADPH + H+ <=> 3-Hydroxypimeloyl-[acp] methyl ester + NADP+ (R10120, EC 1.1.1.100). Catalysed by 3-oxoacyl-[acyl-carrier protein] reductase: fabG_1, fabG_2, fabG_3, fabG_4.
8. 3-Hydroxypimeloyl-[acp] methyl ester => Enoylpimeloyl-[acp] methyl ester. 3-Hydroxypimeloyl-[acp] methyl ester <=> Enoylpimeloyl-[acp] methyl ester + H2O (R10121, EC 4.2.1.59). Catalysed by 3-hydroxyacyl-[acyl-carrier-protein] dehydratase: fabZ.
9. Enoylpimeloyl-[acp] methyl ester => Pimeloyl-[acyl-carrier protein] methyl ester. Reaction R10122. No gene is listed for this step.
10. Pimeloyl-[acyl-carrier protein] methyl ester => Pimeloyl-[acyl-carrier protein]. Pimeloyl-[acyl-carrier protein] methyl ester + H2O <=> Pimeloyl-[acyl-carrier protein] + Methanol (R09725, EC 3.1.1.85). Catalysed by pimeloyl-[acyl-carrier protein] methyl ester esterase: bioH (STH12_03449).

[Siroheme biosynthesis, glutamyl-tRNA => siroheme (module M00846, partly present)]
1. L-Glutamyl-tRNA(Glu) => (S)-4-Amino-5-oxopentanoate. Reaction R04109 (hemA), as in step 2 of module M00121.
2. (S)-4-Amino-5-oxopentanoate => 5-Aminolevulinate. Reaction R02272 (hemL_1, hemL_2), as in step 3 of module M00121.
3. 5-Aminolevulinate => Porphobilinogen. Reaction R00036 (hemB), as in step 4 of module M00121.
4. Porphobilinogen => Hydroxymethylbilane. Reaction R00084 (hemC), as in step 5 of module M00121.
5. Hydroxymethylbilane => Uroporphyrinogen III. Reaction R03165 (hemD), as in step 6 of module M00121.
6. Uroporphyrinogen III => Precorrin 2. 2 S-Adenosyl-L-methionine + Uroporphyrinogen III <=> 2 S-Adenosyl-L-homocysteine + Precorrin 2 (R03194, EC 2.1.1.107). Catalysed by uroporphyrin-III C-methyltransferase: cysG_2 (STH12_02768); uroporphyrin-III C-methyltransferase: hemX (STH12_03179).
7. Precorrin 2 => Sirohydrochlorin. Precorrin 2 + NAD+ <=> Sirohydrochlorin + NADH + H+ (R03947, EC 1.3.1.76). Catalysed by precorrin-2 dehydrogenase: cysG_1 (STH12_01925).
8. Sirohydrochlorin => Siroheme. Reaction R02864. No gene is listed for this step.

[De novo pyrimidine biosynthesis, glutamine (+ PRPP) => UMP (module M00051, partly present)]
1. L-Glutamine => Carbamoyl phosphate. 2 ATP + L-Glutamine + HCO3- + H2O <=> 2 ADP + Orthophosphate + L-Glutamate + Carbamoyl phosphate (R00575, EC 6.3.5.5). Catalysed by carbamoyl-phosphate synthase large subunit: carB (STH12_02296); carbamoyl-phosphate synthase small subunit: carA (STH12_02297).
2. Carbamoyl phosphate => N-Carbamoyl-L-aspartate. Carbamoyl phosphate + L-Aspartate <=> Orthophosphate + N-Carbamoyl-L-aspartate (R01397, EC 2.1.3.2). Catalysed by aspartate carbamoyltransferase catalytic subunit: pyrB (STH12_00368).
3. N-Carbamoyl-L-aspartate => (S)-Dihydroorotate. (S)-Dihydroorotate + H2O <=> N-Carbamoyl-L-aspartate (R01993, EC 3.5.2.3). Catalysed by dihydroorotase: pyrC_2 (STH12_02749).
4. (S)-Dihydroorotate => Orotate. (S)-Dihydroorotate + Quinone <=> Orotate + Hydroquinone (R01868, EC 1.3.5.2). Catalysed by dihydroorotate dehydrogenase: pyrD (STH12_01250).
5. Orotate + 5-Phospho-alpha-D-ribose 1-diphosphate => Orotidine 5'-phosphate. Orotidine 5'-phosphate + Diphosphate <=> Orotate + 5-Phospho-alpha-D-ribose 1-diphosphate (R01870, EC 2.4.2.10). Catalysed by orotate phosphoribosyltransferase: pyrE (STH12_04009).
6. Orotidine 5'-phosphate => UMP. Orotidine 5'-phosphate <=> UMP + CO2 (R00965, EC 4.1.1.23). Catalysed by orotidine-5'-phosphate decarboxylase: pyrF (STH12_01417).

[Pantothenate biosynthesis, valine/L-aspartate => pantothenate (module M00119, partly present)]
1. L-Valine <=> 3-Methyl-2-oxobutanoic acid. L-Valine + 2-Oxoglutarate <=> 3-Methyl-2-oxobutanoic acid + L-Glutamate (R01214, EC 2.6.1.42). Catalysed by branched-chain amino acid aminotransferase: ilvE (STH12_03233).
2. 3-Methyl-2-oxobutanoic acid => 2-Dehydropantoate. 5,10-Methylenetetrahydrofolate + 3-Methyl-2-oxobutanoic acid + H2O <=> Tetrahydrofolate + 2-Dehydropantoate (R01226, EC 2.1.2.11). Catalysed by 3-methyl-2-oxobutanoate hydroxymethyltransferase: panB (STH12_00297).
3. 2-Dehydropantoate => (R)-Pantoate. (R)-Pantoate + NADP+ <=> 2-Dehydropantoate + NADPH + H+ (R02472, EC 1.1.1.169). Catalysed by 2-dehydropantoate 2-reductase: panE (STH12_02354).
4. New starting compound: L-Aspartate => beta-Alanine. Reaction R00489. No gene is listed for this step.
5. (R)-Pantoate + beta-Alanine => Pantothenate. ATP + (R)-Pantoate + beta-Alanine <=> AMP + Diphosphate + Pantothenate (R02473, EC 6.3.2.1). Catalysed by pantoate--beta-alanine ligase: panC (STH12_00296).

[Further reactions]
- Coproporphyrin III => Fe-coproporphyrin III. Fe-coproporphyrin III + 2 H+ <=> Coproporphyrin III + Fe2+ (R11329, EC 4.99.1.9). Catalysed by protoporphyrin/coproporphyrin ferrochelatase: hemH.
- 3-Hydroxy-L-kynurenine => 3-Hydroxyanthranilate. 3-Hydroxy-L-kynurenine + H2O <=> 3-Hydroxyanthranilate + L-Alanine (R02668, EC 3.7.1.3). Catalysed by kynureninase: kynU (STH12_03353).
- D-Glucose 1-phosphate => UDP-glucose. UTP + D-Glucose 1-phosphate <=> Diphosphate + UDP-glucose (R00289, EC 2.7.7.9). Catalysed by UTP--glucose-1-phosphate uridylyltransferase: galU (STH12_01973).
- UDP-glucose => UDP-glucuronate. UDP-glucose + H2O + 2 NAD+ <=> UDP-glucuronate + 2 NADH + 2 H+ (R00286, EC 1.1.1.22). Catalysed by UDPglucose 6-dehydrogenase: ywqF (STH12_02002).
- Thiamin monophosphate => Thiamine. Thiamin monophosphate + H2O <=> Thiamine + Orthophosphate (R02135, EC 3.1.3.1). Catalysed by alkaline phosphatase: phoB_1, phoA.
- 8-Amino-7-(carboxyamino)nonanoate => Dethiobiotin. 8-Amino-7-(carboxyamino)nonanoate + ATP <=> Dethiobiotin + ADP + Orthophosphate (R12934, EC 6.3.3.3). Catalysed by dethiobiotin synthetase: bioD1.
- Chorismate => 4-Amino-4-deoxychorismate. Chorismate + L-Glutamine <=> 4-Amino-4-deoxychorismate + L-Glutamate (R01716, EC 2.6.1.85). Catalysed by para-aminobenzoate synthetase component II: pabA (STH12_02927); para-aminobenzoate synthetase component I: pabB (STH12_01364).
- 4-Amino-4-deoxychorismate => 4-Aminobenzoate. 4-Amino-4-deoxychorismate <=> 4-Aminobenzoate + Pyruvate (R05553, EC 4.1.3.38). Catalysed by 4-amino-4-deoxychorismate lyase: pabC (STH12_01740).
- Phylloquinone => Phylloquinol. Phylloquinone + NADH + H+ <=> Phylloquinol + NAD+ (R03816, EC 1.6.5.2). Catalysed by NAD(P)H dehydrogenase (quinone): qorB (STH12_03506).
- Heme => Heme O. Heme + H2O + trans,trans-Farnesyl diphosphate <=> Heme O + Diphosphate (R07411, EC 2.5.1.141). Catalysed by heme o synthase: ctaB (STH12_03435).
- Heme O => Heme A. Heme O + H2O + 2 Acceptor <=> Heme A + 2 Reduced acceptor (R07412, EC 1.17.99.9). Catalysed by heme a synthase: ctaA (STH12_03434).
- GTP => 7,8-Dihydroneopterin 3'-triphosphate. GTP + H2O <=> 7,8-Dihydroneopterin 3'-triphosphate + Formate (R00424, EC 3.5.4.16). Catalysed by GTP cyclohydrolase IA: folE.
- 4-Methyl-5-(2-phosphooxyethyl)thiazole + 4-Amino-5-hydroxymethyl-2-methylpyrimidine diphosphate => Thiamin monophosphate. 4-Amino-5-hydroxymethyl-2-methylpyrimidine diphosphate + 4-Methyl-5-(2-phosphooxyethyl)thiazole <=> Diphosphate + Thiamin monophosphate (R03223, EC 2.5.1.3). Catalysed by hydroxymethylpyrimidine kinase / phosphomethylpyrimidine kinase / thiamine-phosphate diphosphorylase: thiE.
- Menaquinone => Menaquinol. Menaquinone + H+ + NADH <=> Menaquinol + NAD+ (R02964, EC 1.6.5.2). Catalysed by NAD(P)H dehydrogenase (quinone): qorB.
- NAD+ => NADP+. ATP + NAD+ <=> ADP + NADP+ (R00104, EC 2.7.1.23). Catalysed by NAD+ kinase: ppnK (STH12_02217).
- Dihydrofolate <=> Folate. Dihydrofolate + NAD+ <=> Folate + NADH + H+ (R02235, EC 1.5.1.3). Catalysed by dihydrofolate reductase: dhfrIII.
- Folate => Tetrahydrofolate. Tetrahydrofolate + 2 NAD+ <=> Folate + 2 NADH + 2 H+ (R00937, EC 1.5.1.3). Catalysed by dihydrofolate reductase: dhfrIII.
- Tetrahydrofolate <=> THF-L-glutamate. ATP + Tetrahydrofolate + L-Glutamate <=> ADP + Orthophosphate + THF-L-glutamate (R00942, EC 6.3.2.17). Catalysed by dihydrofolate synthase / folylpolyglutamate synthase: folC.
- Folate => Tetrahydrofolate. Tetrahydrofolate + 2 NADP+ <=> Folate + 2 NADPH + 2 H+ (R00940, EC 1.5.1.3). Catalysed by dihydrofolate reductase: dhfrIII.
- Dihydrofolate <=> Folate. Dihydrofolate + NADP+ <=> Folate + NADPH + H+ (R02236, EC 1.5.1.3). Catalysed by dihydrofolate reductase: dhfrIII.
- UDP-glucuronate <=> UDP-D-galacturonate (R01385, EC 5.1.3.6). Catalysed by UDP-glucuronate 4-epimerase: STH12_02001.
- 4-Amino-5-hydroxymethyl-2-methylpyrimidine => 4-Amino-2-methyl-5-(phosphooxymethyl)pyrimidine. ATP + 4-Amino-5-hydroxymethyl-2-methylpyrimidine <=> ADP + 4-Amino-2-methyl-5-(phosphooxymethyl)pyrimidine (R03471, EC 2.7.1.49). Catalysed by hydroxymethylpyrimidine kinase / phosphomethylpyrimidine kinase / thiamine-phosphate diphosphorylase: thiE.
- Enzyme N6-(dihydrolipoyl)lysine <=> Enzyme N6-(lipoyl)lysine. Enzyme N6-(dihydrolipoyl)lysine + NAD+ <=> Enzyme N6-(lipoyl)lysine + NADH + H+ (R07618, EC 1.8.1.4). Catalysed by dihydrolipoyl dehydrogenase: lpdA (STH12_04075).
- L-Methionine => S-Adenosyl-L-methionine. Orthophosphate + Diphosphate + S-Adenosyl-L-methionine <=> ATP + L-Methionine + H2O (R00177, EC 2.5.1.6). Catalysed by S-adenosylmethionine synthetase: metK (STH12_02636), strL (STH12_03059).
- Cob(I)alamin => Cobamide coenzyme. ATP + Cob(I)alamin <=> Triphosphate + Cobamide coenzyme (R01492, EC 2.5.1.17). Catalysed by cob(I)alamin adenosyltransferase: btuR.
- Biopterin => Tetrahydrobiopterin. Tetrahydrobiopterin + 2 NADP+ <=> Biopterin + 2 NADPH + 2 H+ (R01812, EC 1.5.1.33). Catalysed by pteridine reductase: ycdF (STH12_01447).
- 3-(4-Hydroxyphenyl)pyruvate => Homogentisate. 3-(4-Hydroxyphenyl)pyruvate + Oxygen <=> Homogentisate + CO2 (R02521, EC 1.13.11.27). Catalysed by 4-hydroxyphenylpyruvate dioxygenase: lly (STH12_01224).
- L-Cysteine => [Enzyme]-S-sulfanylcysteine. [Enzyme]-cysteine + L-Cysteine <=> [Enzyme]-S-sulfanylcysteine + L-Alanine (R07460, EC 2.8.1.7). Catalysed by cysteine desulfurase: iscS (STH12_00862), nifS (STH12_01149).
- Biopterin => 7,8-Dihydrobiopterin. 7,8-Dihydrobiopterin + NADP+ <=> Biopterin + NADPH + H+ (R12644, EC 1.5.1.33). Catalysed by pteridine reductase: ycdF.
- 7,8-Dihydrobiopterin => Tetrahydrobiopterin. Tetrahydrobiopterin + NADP+ <=> 7,8-Dihydrobiopterin + NADPH + H+ (R11765, EC 1.5.1.3, 1.5.1.33). Catalysed by dihydrofolate reductase: dhfrIII; pteridine reductase: ycdF.
- THF-polyglutamate <=> THF-polyglutamate. ATP + THF-polyglutamate(n) + L-Glutamate <=> ADP + Orthophosphate + THF-polyglutamate(n+1) (R04241, EC 6.3.2.17). Catalysed by dihydrofolate synthase / folylpolyglutamate synthase: folC.

[Other genes on the map]
- STH12_00533: SCP-2 sterol transfer family protein [K24843]

[Modules complete in this genome]
- Riboflavin biosynthesis, plants and bacteria, GTP => riboflavin/FMN/FAD (M00125)
- Tetrahydrofolate biosynthesis, GTP => THF (M00126)
- Thiamine biosynthesis, prokaryotes, AIR (+ DXP/tyrosine) => TMP/TPP (M00127)
- Adenine ribonucleotide biosynthesis, IMP => ADP,ATP (M00049)
- Pyrimidine ribonucleotide biosynthesis, UMP => UDP/UTP,CDP/CTP (M00052)
- C1-unit interconversion, prokaryotes (M00140)
- NAD biosynthesis, aspartate => quinolinate => NAD (M00115)
- Menaquinone biosynthesis, chorismate (+ polyprenyl-PP) => menaquinol (M00116)
- Ubiquinone biosynthesis, prokaryotes, chorismate (+ polyprenyl-PP) => ubiquinol (M00117)
- Glutathione biosynthesis, glutamate => glutathione (M00118)
- Coenzyme A biosynthesis, pantothenate => CoA (M00120)
- Heme biosynthesis, plants and bacteria, glutamate => heme (M00121)
- Cobalamin biosynthesis, cobyrinate a,c-diamide => cobalamin (M00122)
- Biotin biosynthesis, pimeloyl-ACP/CoA => biotin (M00123)
- Pyridoxal phosphate biosynthesis, erythrose-4P => pyridoxal-P (M00124)
- Lipoic acid biosynthesis, plants and bacteria, octanoyl-ACP => dihydrolipoyl-E2/H (M00881)
- Molybdenum cofactor biosynthesis, GTP => molybdenum cofactor (M00880)
- Ubiquinone biosynthesis, O2-independent, prokaryotes, chorismate (+ polyprenyl-PP) => ubiquinol (M00989)
